Pathway: Butanoate metabolism - Burkholderia pseudomallei MSHR146
KEGG pathway bpsu00650
Organism: Burkholderia pseudomallei MSHR146 (Prokaryotes > Bacteria > Betaproteobacteria > Burkholderia)
The steps and any description are KEGG's general ones. This genome's genes are matched to them by orthology.
Class: Metabolism > Carbohydrate metabolism

Ketone body biosynthesis, acetyl-CoA => acetoacetate/3-hydroxybutyrate/acetone (module M00088, partly present)
Step 1: Acetyl-CoA <=> Acetoacetyl-CoA. 2 Acetyl-CoA <=> CoA + Acetoacetyl-CoA (R00238, EC 2.3.1.9). Catalysed by acetyl-CoA C-acetyltransferase: BBN_1530, BBN_1535, BBN_1419, BBN_3463, BBN_3161.
Step 2: Acetoacetyl-CoA + Acetyl-CoA => (S)-3-Hydroxy-3-methylglutaryl-CoA. Reaction R01978. No gene is listed for this step.
Step 3: (S)-3-Hydroxy-3-methylglutaryl-CoA => Acetoacetate + Acetyl-CoA. (S)-3-Hydroxy-3-methylglutaryl-CoA <=> Acetyl-CoA + Acetoacetate (R01360, EC 4.1.3.4). Catalysed by hydroxymethylglutaryl-CoA lyase: BBN_3212.
Step 4: Acetoacetate <=> (R)-3-Hydroxybutanoate. (R)-3-Hydroxybutanoate + NAD+ <=> Acetoacetate + NADH + H+ (R01361, EC 1.1.1.30). Catalysed by 3-hydroxybutyrate dehydrogenase: BBN_3758, BBN_5872.
Step 5: From the product of step 3: Acetoacetate => Acetone. Acetoacetate <=> Acetone + CO2 (R01366, EC 4.1.1.4). Catalysed by acetoacetate decarboxylase: BBN_5873.

GABA (gamma-Aminobutyrate) shunt (module M00027, partly present)
Step 1: L-Glutamate => 4-Aminobutanoate. Reaction R00261. No gene is listed for this step.
Step 2: 4-Aminobutanoate <=> Succinate semialdehyde. 4-Aminobutanoate + 2-Oxoglutarate <=> Succinate semialdehyde + L-Glutamate (R01648, EC 2.6.1.19). Catalysed by 4-aminobutyrate aminotransferase: gabT (BBN_3669).
Step 3: Succinate semialdehyde => Succinate. Succinate semialdehyde + NAD+ + H2O <=> Succinate + NADH + H+ (R00713, EC 1.2.1.16). Catalysed by succinate-semialdehyde dehydrogenase / glutarate-semialdehyde dehydrogenase: gabD (BBN_1657), gabD (BBN_3668). Alternatively: Succinate semialdehyde + NADP+ + H2O <=> Succinate + NADPH + H+ (R00714, EC 1.2.1.16, 1.2.1.79). Catalysed by succinate-semialdehyde dehydrogenase / glutarate-semialdehyde dehydrogenase: gabD.

Further reactions
* Acetoacetate <=> Acetoacetyl-CoA. Succinyl-CoA + Acetoacetate <=> Succinate + Acetoacetyl-CoA (R00410, EC 2.8.3.5). Catalysed by 3-oxoacid CoA-transferase subunit A: BBN_1949; 3-oxoacid CoA-transferase subunit B: BBN_1948.
* Propan-2-ol <=> Acetone. Propan-2-ol + NAD+ <=> Acetone + NADH + H+ (R10703, EC 1.1.1.-). Catalysed by alcohol dehydrogenase: BBN_4299.
* Succinate <=> Fumarate. Quinone + Succinate <=> Hydroquinone + Fumarate (R02164, EC 1.3.5.1). Catalysed by succinate dehydrogenase flavoprotein subunit: sdhA (BBN_5173); succinate dehydrogenase iron-sulfur subunit: BBN_5172, BBN_5757; succinate dehydrogenase cytochrome b subunit: sdhC (BBN_5175); succinate dehydrogenase membrane anchor subunit: sdhD (BBN_5174).
* (R)-Malate <=> Pyruvate. (R)-Malate + NAD+ <=> Pyruvate + CO2 + NADH + H+ (R00215, EC 1.1.1.83). Catalysed by tartrate dehydrogenase/decarboxylase / D-malate dehydrogenase: BBN_5866.
* Pyruvate => (S)-2-Acetolactate. (S)-2-Acetolactate + CO2 <=> 2 Pyruvate (R00226, EC 2.2.1.6). Catalysed by acetolactate synthase I/II/III large subunit: BBN_57, ilvB (BBN_2388), BBN_4361, BBN_5343, BBN_3812; acetolactate synthase I/III small subunit: ilvN (BBN_2387).
* Diacetyl => (S)-Acetoin. Diacetyl + NADH + H+ <=> (S)-Acetoin + NAD+ (R09078, EC 1.1.1.304). Catalysed by meso-butanediol dehydrogenase / (S,S)-butanediol dehydrogenase / diacetyl reductase: BBN_3471.
* (S)-Acetoin <=> (S,S)-Butane-2,3-diol. (S,S)-Butane-2,3-diol + NAD+ <=> (S)-Acetoin + NADH + H+ (R03707, EC 1.1.1.76). Catalysed by meso-butanediol dehydrogenase / (S,S)-butanediol dehydrogenase / diacetyl reductase: BBN_3471.
* Butanal => Butanoyl-CoA. Butanal + CoA + NAD+ <=> Butanoyl-CoA + NADH + H+ (R01172, EC 1.2.1.10). Catalysed by acetaldehyde dehydrogenase: BBN_5271.
* Crotonoyl-CoA => Butanoyl-CoA. Butanoyl-CoA + NAD+ <=> Crotonoyl-CoA + NADH + H+ (R01171, EC 1.3.1.44). Catalysed by enoyl-[acyl-carrier protein] reductase / trans-2-enoyl-CoA reductase (NAD+): BBN_2016.
* Crotonoyl-CoA <=> (S)-3-Hydroxybutanoyl-CoA. (S)-3-Hydroxybutanoyl-CoA <=> Crotonoyl-CoA + H2O (R03026, EC 4.2.1.17). Catalysed by enoyl-CoA hydratase: BBN_382; 3-hydroxyacyl-CoA dehydrogenase / enoyl-CoA hydratase / 3-hydroxybutyryl-CoA epimerase: BBN_3462.
* (S)-3-Hydroxybutanoyl-CoA <=> Acetoacetyl-CoA. (S)-3-Hydroxybutanoyl-CoA + NAD+ <=> Acetoacetyl-CoA + NADH + H+ (R01975, EC 1.1.1.35). Catalysed by 3-hydroxyacyl-CoA dehydrogenase / enoyl-CoA hydratase / 3-hydroxybutyryl-CoA epimerase: BBN_3462; 3-hydroxyacyl-CoA dehydrogenase: BBN_1417, BBN_2901, BBN_3113.
* (S)-3-Hydroxybutanoyl-CoA <=> (R)-3-Hydroxybutanoyl-CoA (R03276, EC 5.1.2.3). Catalysed by 3-hydroxyacyl-CoA dehydrogenase / enoyl-CoA hydratase / 3-hydroxybutyryl-CoA epimerase: BBN_3462.
* (R)-3-Hydroxybutanoyl-CoA <=> Acetoacetyl-CoA. (R)-3-Hydroxybutanoyl-CoA + NADP+ <=> Acetoacetyl-CoA + NADPH + H+ (R01977, EC 1.1.1.36). Catalysed by acetoacetyl-CoA reductase: phbB-1 (BBN_1531), phbB-1 (BBN_5382).
* (R)-3-Hydroxybutanoyl-CoA <=> Poly-beta-hydroxybutyrate. n (R)-3-Hydroxybutanoyl-CoA <=> Poly-beta-hydroxybutyrate + n CoA (R04254, EC 2.3.1.304). Catalysed by poly[(R)-3-hydroxyalkanoate] polymerase subunit PhaC: phbC (BBN_1529), BBN_5421.
* Poly-beta-hydroxybutyrate <=> (R)-3-((R)-3-Hydroxybutanoyloxy)butanoate. Poly-beta-hydroxybutyrate + H2O <=> Poly[(R)-3-hydroxybutanoate]x + (R)-3-((R)-3-Hydroxybutanoyloxy)butanoate (R05118, EC 3.1.1.75). Catalysed by poly(3-hydroxybutyrate) depolymerase: phaZ (BBN_2464), BBN_2078.
* (R)-3-((R)-3-Hydroxybutanoyloxy)butanoate <=> (R)-3-Hydroxybutanoate. (R)-3-((R)-3-Hydroxybutanoyloxy)butanoate + H2O <=> 2 (R)-3-Hydroxybutanoate (R00048, EC 3.1.1.22). Catalysed by hydroxybutyrate-dimer hydrolase: phaZ2 (BBN_724).
* 4-Hydroxybutanoic acid <=> Succinate semialdehyde. 4-Hydroxybutanoic acid + NAD+ <=> Succinate semialdehyde + NADH + H+ (R01644, EC 1.1.1.61). Catalysed by 4-hydroxybutyrate dehydrogenase: BBN_1999.
* Succinyl-CoA <=> Succinate. Succinyl-CoA + Acetate <=> Acetyl-CoA + Succinate (R10343, EC 2.8.3.18). Catalysed by succinyl-CoA:acetate CoA-transferase: BBN_3914.
* meso-2,3-Butanediol <=> (R)-Acetoin. meso-2,3-Butanediol + NAD+ <=> (R)-Acetoin + NADH + H+ (R10505, EC 1.1.1.-). Catalysed by meso-butanediol dehydrogenase / (S,S)-butanediol dehydrogenase / diacetyl reductase: BBN_3471.
